Cardiolipin Biosynthesis CL(i-12:0/a-21:0/i-18:0/a-25:0) (SMP0050634, PW051542)

Organism: Homo sapiens
Category: Disease

Description:
Cardiolipin (CL) is an important component of the inner mitochondrial membrane where it constitutes about 20% of the total lipid composition. It is essential for the optimal function of numerous enzymes that are involved in mitochondrial energy metabolism. (Wikipedia) Cardiolipin biosynthesis occurs mainly in the mitochondria, but there also exists an alternative synthesis route for CDP-diacylglycerol that takes place in the endoplasmic reticulum. This second route may supplement this pathway. All membrane-localized enzymes are coloured dark green in the image. First, dihydroxyacetone phosphate (or glycerone phosphate) from glycolysis is used by the cytosolic enzyme glycerol-3-phosphate dehydrogenase [NAD(+)] to synthesize sn-glycerol 3-phosphate. Second, the mitochondrial outer membrane enzyme glycerol-3-phosphate acyltransferase esterifies an acyl-group to the sn-1 position of sn-glycerol 3-phosphate to form 1-acyl-sn-glycerol 3-phosphate (lysophosphatidic acid or LPA). Third, the enzyme 1-acyl-sn-glycerol-3-phosphate acyltransferase converts LPA into phosphatidic acid (PA or 1,2-diacyl-sn-glycerol 3-phosphate) by esterifying an acyl-group to the sn-2 position of the glycerol backbone. PA is then transferred to the inner mitochondrial membrane to continue cardiolipin synthesis. Fourth, magnesium-dependent phosphatidate cytidylyltransferase catalyzes the conversion of PA into CDP-diacylglycerol. Fifth, CDP-diacylglycerol--glycerol-3-phosphate 3-phosphatidyltransferase synthesizes phosphatidylglycerophosphate (PGP). Sixth, phosphatidylglycerophosphatase and protein-tyrosine phosphatase dephosphorylates PGP to form phosphatidylglycerol (PG). Last, cardiolipin synthase catalyzes the synthesis of cardiolipin by transferring a phosphatidyl group from a second CDP-diacylglycerol to PG. It requires a divalent metal cation cofactor. Newly synthesized cardiolipins undergo remodeling, a process carried out by the enzyme tafazzin. A mutated tafazzin gene disrupts this post-synthetic remodeling and causes Barth syndrome (BTHS), an X-linked human disease (PMID: 16973164). BTHS patients seem to lack acyl specificity and consequently, many potential cardiolipin species can exist (PMID: 16226238).

Steps:
1. NADH + Dihydroxyacetone phosphate + Hydrogen Ion => NAD + Glycerol 3-phosphate; catalysed by Glycerol-3-phosphate dehydrogenase [NAD(+)], cytoplasmic (GPD1)
2. Isododecanoyl-CoA + Glycerol 3-phosphate => Coenzyme A + LPA(i-12:0/0:0); catalysed by Glycerol-3-phosphate acyltransferase 1, mitochondrial (GPAM)
3. LPA(i-12:0/0:0) + Anteisoheneicosanoyl-CoA => Coenzyme A + PA(i-12:0/a-21:0); catalysed by 1-acyl-sn-glycerol-3-phosphate acyltransferase epsilon (AGPAT5)
4. Cytidine triphosphate + PA(i-12:0/a-21:0) => CDP-DG(i-12:0/a-21:0) + Pyrophosphate; catalysed by Phosphatidate cytidylyltransferase 2 (CDS2); EC 2.7.7.41
5. CDP-DG(i-12:0/a-21:0) + Glycerol 3-phosphate => Cytidine monophosphate + PGP(i-12:0/a-21:0); catalysed by CDP-diacylglycerol--glycerol-3-phosphate 3-phosphatidyltransferase, mitochondrial (PGS1); EC 2.7.8.5
6. Water + PGP(i-12:0/a-21:0) => Phosphate + PG(i-12:0/a-21:0); catalysed by Phosphatidylglycerophosphatase and protein-tyrosine phosphatase 1 (PTPMT1)
7. CDP-DG(i-18:0/a-25:0) + PG(i-12:0/a-21:0) => Cytidine monophosphate + CL(i-12:0/a-21:0/i-18:0/a-25:0); catalysed by Cardiolipin synthase (CRLS1)

Linked pathways:
Glycolysis via Dihydroxyacetone phosphate

Proteins:
Phosphatidate cytidylyltransferase 2 (CDS2, O95674); Cardiolipin synthase (CRLS1, Q9UJA2); CDP-diacylglycerol--glycerol-3-phosphate 3-phosphatidyltransferase, mitochondrial (PGS1, Q32NB8); Glycerol-3-phosphate acyltransferase 1, mitochondrial (GPAM, Q9HCL2); Glycerol-3-phosphate dehydrogenase [NAD(+)], cytoplasmic (GPD1, P21695); Phosphatidylglycerophosphatase and protein-tyrosine phosphatase 1 (PTPMT1, Q8WUK0); 1-acyl-sn-glycerol-3-phosphate acyltransferase epsilon (AGPAT5, Q9NUQ2)

Metabolites:
Anteisoheneicosanoyl-CoA; CDP-DG(i-12:0/a-21:0); CDP-DG(i-18:0/a-25:0); CL(i-12:0/a-21:0/i-18:0/a-25:0); Coenzyme A; Cytidine monophosphate; Cytidine triphosphate; Dihydroxyacetone phosphate; Glycerol 3-phosphate; Hydrogen Ion; Isododecanoyl-CoA; LPA(i-12:0/0:0); NAD; NADH; PA(i-12:0/a-21:0); PG(i-12:0/a-21:0); PGP(i-12:0/a-21:0); Phosphate; Pyrophosphate; Water

References:
PMID 16678169, PMID 21173190, PMID 22409430, PMID 18238778, PMID 16460752, PMID 24549054, PMID 7772607, PMID 14702039, PMID 17974005